One subsystem of AGORA2 Cutibacterium acnes HL082PA1, a genome-scale metabolic model of Cutibacterium acnes HL082PA1, version 2.01: 4 reactions and 2 genes.

- Coniferaldehyde + H2O + NADP+ <=> Ferulate + 2 H+ + NADPH in the cytosol. Coniferyl aldehyde:NADP oxidoreductase, encoded by HMPREF9618_RS09095 or WP_002519990.1.
- Coniferaldehyde + H2O + NAD+ <=> Ferulate + 2 H+ + NADH in the cytosol. Coniferyl aldehyde:NAD oxidoreductase, encoded by HMPREF9618_RS09095 or WP_002519990.1.
- H2O + NADP+ + Sinapaldehyde <=> 2 H+ + NADPH + Sinapate in the cytosol. sinapoyl aldehyde:NADP oxidoreductase, encoded by WP_002519990.1 or HMPREF9618_RS09095.
- H2O + NAD+ + Sinapaldehyde <=> 2 H+ + NADH + Sinapate in the cytosol. sinapoyl aldehyde:NAD oxidoreductase, encoded by HMPREF9618_RS09095 or WP_002519990.1.

Subsystem: Phenylpropanoid biosynthesis